Tryptophan metabolism in Pseudomonas putida S16
Subsystem of AGORA2 Pseudomonas putida S16, a genome-scale metabolic model of Pseudomonas putida S16, version 2.01. It holds 11 reactions and 19 genes.
Reactions are grouped by the subsystem they have in other AGORA2 strains.

reaction | equation | compartment | EC | gene rule | PMID
Acetyl Coenzyme A C-Acetyltransferase | 2 Acetyl-CoA <-> Acetoacetyl-CoA + CoA | cytoplasm | 2.3.1.9 | PPS_RS09480 or PPS_RS16635 or PPS_RS08815 or PPS_RS02970 or PPS_RS02970 or PPS_RS23060 or PPS_RS16635 or PPS_RS08815 or PPS_RS09480 | -
anthranilate synthase | chorismate + L-glutamine -> anthranilate + L-glutamate + H+ + Pyruvate | cytoplasm | 4.1.3.27 | 1042876.5.422_1.peg or 1042876.5.424_2.peg | -
anthranilate phosphoribosyltransferase | anthranilate + 5-Phospho-alpha-D-ribose 1-diphosphate -> Diphosphate + N-(5-Phospho-D-ribosyl)anthranilate | cytoplasm | 2.4.2.18 | 1042876.5.3484_5.peg or 1042876.5.425_5.peg | -
phosphoribosylanthranilate isomerase | N-(5-Phospho-D-ribosyl)anthranilate <-> 1-(2-Carboxyphenylamino)-1-deoxy-D-ribulose 5-phosphate | cytoplasm | 5.3.1.24 | 1042876.5.1602_6.peg | -
indole-3-glycerol-phosphate synthase | 1-(2-Carboxyphenylamino)-1-deoxy-D-ribulose 5-phosphate + H+ -> C-(3-Indolyl)-glycerol 3-phosphate + CO2 + H2O | cytoplasm | 4.1.1.48 | 1042876.5.426_9.peg | -
tryptophan synthase (indoleglycerol phosphate) | C-(3-Indolyl)-glycerol 3-phosphate + L-serine -> Glyceraldehyde 3-phosphate + H2O + L-tryptophan | cytoplasm | 4.2.1.20 | 1042876.5.44_10.peg or 1042876.5.45_11.peg | -
(1S,2R)-1-C-(indol-3-yl)glycerol 3-phosphate | C-(3-Indolyl)-glycerol 3-phosphate <-> Glyceraldehyde 3-phosphate + Indole | cytoplasm | 4.2.1.20 | PPS_RS00215 and PPS_RS00210 | -
tryptophan synthase (indole) | Indole + L-serine -> H2O + L-tryptophan | cytoplasm | 4.2.1.122, 4.2.1.20 | PPS_RS00210 and PPS_RS00215 | -
L-Tryptophan Decarboxy-Lyase | H+ + L-tryptophan -> CO2 + Tryptamine | cytoplasm | 4.1.1.28 | PPS_RS10845 | -
Tryptophan 2-monooxygenase | O2 + L-tryptophan -> CO2 + H2O + Indole-3-acetamide | cytoplasm | 1.13.12.3 | PPS_RS21225 | -
anthranilate synthase 2 | chorismate + Ammonium -> anthranilate + H2O + H+ + Pyruvate | cytoplasm | 4.1.3.27 | PPS_RS02100 and PPS_RS02115 | -

Genes: PPS_RS09480, PPS_RS16635, PPS_RS08815, PPS_RS02970, PPS_RS23060, 1042876.5.3484_5.peg, 1042876.5.425_5.peg, 1042876.5.422_1.peg, 1042876.5.424_2.peg, PPS_RS02100, PPS_RS02115, 1042876.5.426_9.peg, PPS_RS10845, PPS_RS21225, 1042876.5.1602_6.peg, 1042876.5.44_10.peg, 1042876.5.45_11.peg, PPS_RS00210, PPS_RS00215